SRR9206120.asm1 (Gibbons-Lab/2021_microbiome_course_data): Folate Metabolism
Organism: an organism or community that the file does not name
18 reactions and 19 genes.
The model file names no subsystems; reactions are grouped by the subsystem or pathway that their identifiers have in BiGG, VMH, KEGG or MetaCyc, so a group may be only a fragment of its pathway.

- 2-Amino-4-hydroxy-6-(erythro-1,2,3-trihydroxypropyl)dihydropteridine triphosphate + 3 H2O -> Dihydroneopterin + 2 H+ + 3 Phosphate in the cytosol. Alkaline phosphatase  Dihydroneopterin (EC 3.1.3.1), encoded by k141_105_44.
- Folate + NADPH + H+ -> 7,8-Dihydrofolate + NADP+ in the cytosol. Folate reductase (EC 1.5.1.3), encoded by k141_60_86.
- 5-Formiminotetrahydrofolate + 2 H+ -> 5,10-Methenyltetrahydrofolate + Ammonium in the cytosol. Formimidoyltransferase cyclodeaminase reversible (EC 4.3.1.4), encoded by k141_57_12.
- H2O + 5,10-Methenyltetrahydrofolate <-> 10-Formyltetrahydrofolate + H+ in the cytosol. Methenyltetrahydrofolate cyclohydrolase (EC 1.5.1.15, 3.5.4.9), encoded by k141_107_71 or k141_25_4 or k141_57_10.
- 10-Formyltetrahydrofolate + H2O -> Formate + H+ + 5,6,7,8-Tetrahydrofolate in the cytosol. Formyltetrahydrofolate deformylase (EC 3.5.1.10), encoded by k141_63_111.
- ATP + Formate + 5,6,7,8-Tetrahydrofolate -> 10-Formyltetrahydrofolate + ADP + Phosphate in the cytosol. Formate-tetrahydrofolate ligase (EC 6.3.4.3), encoded by k141_107_71 or k141_25_4.
- Glycine + NAD+ + 5,6,7,8-Tetrahydrofolate -> CO2 + 5,10-Methylenetetrahydrofolate + NADH + Ammonium in the cytosol. Glycine Cleavage System (EC 1.4.4.2, 1.8.1.4, 2.1.2.10), encoded by k141_113_4 or (k141_108_27 and k141_113_4 and k141_118_6 and k141_96_130).
- 5,10-Methylenetetrahydrofolate + NADP+ <-> 5,10-Methenyltetrahydrofolate + NADPH in the cytosol. Methylenetetrahydrofolate dehydrogenase (NADP) (EC 1.5.1.5), encoded by k141_107_71 or k141_25_4.
- H2O + 5,10-Methenyltetrahydrofolate -> 10-Formyltetrahydrofolate + H+ in the cytosol. Methenyltetrahydrofolate cyclohydrolase (EC 1.5.1.15, 3.5.4.9), encoded by k141_25_4.
- H2O + 5,10-Methenyltetrahydrofolate -> 5-Formyltetrahydrofolate + H+ in the cytosol. Tetrahydrofolate aminomethyltransferase (EC 2.1.2.10), encoded by k141_107_70.
- 5-Formyltetrahydrofolate + H+ -> H2O + 5,10-Methenyltetrahydrofolate in the cytosol. Aminomethyltransferase (EC 2.1.2.10), encoded by k141_118_6.
- 5-Formyltetrahydrofolate + ATP -> ADP + 5,10-Methenyltetrahydrofolate + Phosphate in the cytosol. 5 formethyltetrahydrofolate cyclo ligase (EC 6.3.3.2), encoded by k141_12_18.
- 5-Formyltetrahydrofolate + L-Glutamate -> N-Formyl-L-glutamate + 5,6,7,8-Tetrahydrofolate in the cytosol. 5-Formyltetrahydrofolate (EC 2.1.2.5), encoded by k141_57_12.
- 5,10-Methylenetetrahydrofolate + NAD+ -> 5,10-Methenyltetrahydrofolate + NADH in the cytosol. Methylenetetrahydrofolate dehydrogenase  NAD (EC 1.5.1.15), encoded by k141_25_4 or k141_41_138.
- 2 H+ + 5,10-Methylenetetrahydrofolate + NADH -> 5-Methyltetrahydrofolate + NAD+ in the cytosol. 5,10-methylenetetrahydrofolate reductase (NADH) (EC 1.5.1.20), encoded by k141_64_4.
- 2 H+ + 5,10-Methylenetetrahydrofolate + NADPH -> 5-Methyltetrahydrofolate + NADP+ in the cytosol. 5 10 methylenetetrahydrofolatereductase  NADPH (EC 1.5.1.20), encoded by k141_64_4 or k141_79_85.
- 2 Amino 4 hydroxy 6 hydroxymethyl 7 8 dihydropteridine + ATP -> 2 Amino 4 hydroxy 6 hydroxymethyl 7 8 dihydropteridine diphosphate + AMP + H+ in the cytosol. 2-amino-4-hydroxy-6-hydroxymethyldihydropteridine diphosphokinase, encoded by k141_73_32 or k141_86_25 or k141_95_43.
- 2 Amino 4 hydroxy 6 hydroxymethyl 7 8 dihydropteridine diphosphate + 4-Aminobenzoate -> Dihydropteroate + Diphosphate in the cytosol. Dihydropteroate synthase (EC 2.5.1.15), encoded by k141_73_32.

Genes: k141_105_44, k141_73_32, k141_60_86, k141_118_6, k141_57_12, k141_12_18, k141_63_111, k141_107_71, k141_25_4, k141_113_4, k141_108_27, k141_96_130, k141_86_25, k141_95_43, k141_57_10, k141_41_138, k141_64_4, k141_79_85, k141_107_70